Transport, periplasmatic in Escherichia coli KTE216 (part 3 of 6)
Subsystem of AGORA2 Escherichia coli KTE216, a genome-scale metabolic model of Escherichia coli KTE216, version 2.01. It holds 1139 reactions.

reaction | equation | compartment | EC | gene rule | PMID
CVM1GLUCt2pp: Glucuronate transport in via proton symport cerivastatin-M1-glucuronide, periplasmatic | cerivastatin-M1-glucuronide [periplasm] + H+ [periplasm] → cerivastatin-M1-glucuronide [cytosol] + H+ [cytosol] | several | - | - | -
CVM23GLUCtex: cerivastatin-M23-glucuronide diffusion extracellular to periplasm | cerivastatin-M23-glucuronide [extracellular space] ⇌ cerivastatin-M23-glucuronide [periplasm] | several | - | - | -
CVM23GLUCt2pp: Glucuronate transport in via proton symport cerivastatin-M23-glucuronide, periplasmatic | cerivastatin-M23-glucuronide [periplasm] + H+ [periplasm] → cerivastatin-M23-glucuronide [cytosol] + H+ [cytosol] | several | - | - | -
CYTDtex: Cytidine diffusion extracellular to periplasm | Cytidine [extracellular space] ⇌ Cytidine [periplasm] | several | - | - | -
CYTDt2rpp: Cytidine Transport in via Proton Symport, Reversible, periplasmatic | Cytidine [periplasm] + H+ [periplasm] ⇌ Cytidine [cytosol] + H+ [cytosol] | several | - | - | -
DAA_GLCtex: Deaminated Amiodarone Glucuronide (M14) diffusion extracellular to periplasm | Deaminated Amiodarone Glucuronide (M14) [extracellular space] ⇌ Deaminated Amiodarone Glucuronide (M14) [periplasm] | several | - | - | -
DAA_GLCt2pp: Glucuronate transport in via proton symport Deaminated Amiodarone Glucuronide (M14), periplasmatic | Deaminated Amiodarone Glucuronide (M14) [periplasm] + H+ [periplasm] → Deaminated Amiodarone Glucuronide (M14) [cytosol] + H+ [cytosol] | several | - | - | -
DAAtepp: beta-glucuronidase reaction product export Deaminated Amiodarone (M5), periplasmatic | Deaminated Amiodarone (M5) [cytosol] → Deaminated Amiodarone (M5) [periplasm] | several | - | - | -
DAAtex: Deaminated Amiodarone (M5) diffusion extracellular to periplasm | Deaminated Amiodarone (M5) [extracellular space] ⇌ Deaminated Amiodarone (M5) [periplasm] | several | - | - | -
DAD_2tex: 2-deoxyadenosine diffusion extracellular to periplasm | 2-deoxyadenosine [extracellular space] ⇌ 2-deoxyadenosine [periplasm] | several | - | - | -
DADNt2rpp: deoxyadenosine transport in via proton symport reversible, periplasmatic | 2-deoxyadenosine [periplasm] + H+ [periplasm] ⇌ 2-deoxyadenosine [cytosol] + H+ [cytosol] | several | - | - | -
DCF_GLCtex: Diclofenac Acyl Glucuronide diffusion extracellular to periplasm | Diclofenac Acyl Glucuronide [extracellular space] ⇌ Diclofenac Acyl Glucuronide [periplasm] | several | - | - | -
DCF_GLCt2pp: Glucuronate transport in via proton symport Diclofenac Acyl Glucuronide, periplasmatic | Diclofenac Acyl Glucuronide [periplasm] + H+ [periplasm] → Diclofenac Acyl Glucuronide [cytosol] + H+ [cytosol] | several | - | - | -
DCFtepp: beta-glucuronidase reaction product export Diclofenac, periplasmatic | Diclofenac [cytosol] → Diclofenac [periplasm] | several | - | - | -
DCFtex: Diclofenac diffusion extracellular to periplasm | Diclofenac [extracellular space] ⇌ Diclofenac [periplasm] | several | - | - | -
DCHACtex: deoxycholic acid diffusion extracellular to periplasm | deoxycholic acid [extracellular space] ⇌ deoxycholic acid [periplasm] | several | - | - | -
DCYTtex: Deoxycytidine diffusion extracellular to periplasm | Deoxycytidine [extracellular space] ⇌ Deoxycytidine [periplasm] | several | - | - | -
DCYTt2rpp: deoxycytidine transport in via proton symport reversible, periplasmatic | Deoxycytidine [periplasm] + H+ [periplasm] ⇌ Deoxycytidine [cytosol] + H+ [cytosol] | several | - | - | -
DDEA_GLCtex: Di-N-Desethylamiodarone Glucuronide Conjugate (DDEA_Glc)  diffusion extracellular to periplasm | Di-N-Desethylamiodarone Glucuronide Conjugate (DDEA_Glc) [extracellular space] ⇌ Di-N-Desethylamiodarone Glucuronide Conjugate (DDEA_Glc) [periplasm] | several | - | - | -
DDEA_GLCt2pp: Glucuronate transport in via proton symport Di-N-Desethylamiodarone Glucuronide Conjugate (DDEA_Glc), periplasmatic | Di-N-Desethylamiodarone Glucuronide Conjugate (DDEA_Glc) [periplasm] + H+ [periplasm] → Di-N-Desethylamiodarone Glucuronide Conjugate (DDEA_Glc) [cytosol] + H+ [cytosol] | several | - | - | -
DDEAtepp: beta-glucuronidase reaction product export Di-N-Desethylamiodarone (DDEA), periplasmatic | Di-N-Desethylamiodarone (DDEA) [cytosol] → Di-N-Desethylamiodarone (DDEA) [periplasm] | several | - | - | -
DDEAtex: Di-N-Desethylamiodarone (DDEA)  diffusion extracellular to periplasm | Di-N-Desethylamiodarone (DDEA) [extracellular space] ⇌ Di-N-Desethylamiodarone (DDEA) [periplasm] | several | - | - | -
DES_ASTZL_GLCtex: Desmethylastemozole Glucuronide diffusion extracellular to periplasm | Desmethylastemozole Glucuronide [extracellular space] ⇌ Desmethylastemozole Glucuronide [periplasm] | several | - | - | -
DES_ASTZL_GLCt2pp: Glucuronate transport in via proton symport Desmethylastemozole Glucuronide, periplasmatic | Desmethylastemozole Glucuronide [periplasm] + H+ [periplasm] → Desmethylastemozole Glucuronide [cytosol] + H+ [cytosol] | several | - | - | -
DES_ASTZLtepp: beta-glucuronidase reaction product export Desmethylastemizole, periplasmatic | Desmethylastemizole [cytosol] → Desmethylastemizole [periplasm] | several | - | - | -
DES_ASTZLtex: Desmethylastemizole diffusion extracellular to periplasm | Desmethylastemizole [extracellular space] ⇌ Desmethylastemizole [periplasm] | several | - | - | -
DFDCYTDtex: Gemcitabine diffusion extracellular to periplasm | Gemcitabine [extracellular space] ⇌ Gemcitabine [periplasm] | several | - | - | -
DFDCYTDDepp: Cytidine Deaminase (Gemcitabine), periplasmatic | Gemcitabine + H2O + H+ → 2,2-Difluorodeoxyuridine + Ammonium | periplasm | - | - | -
DFDURItex: 2,2-Difluorodeoxyuridine diffusion extracellular to periplasm | 2,2-Difluorodeoxyuridine [extracellular space] ⇌ 2,2-Difluorodeoxyuridine [periplasm] | several | - | - | -
DGCHOLtex: glycochenodeoxycholate diffusion extracellular to periplasm | glycochenodeoxycholate [extracellular space] ⇌ glycochenodeoxycholate [periplasm] | several | - | - | -
DGSNtex: Deoxyguanosine diffusion extracellular to periplasm | Deoxyguanosine [extracellular space] ⇌ Deoxyguanosine [periplasm] | several | - | - | -
DGSNt2pp: deoxyguanosine transport in via proton symport, periplasmatic | Deoxyguanosine [periplasm] + H+ [periplasm] → Deoxyguanosine [cytosol] + H+ [cytosol] | several | - | - | -
DH5FURAtex: 5,6-Dihydro-5-fluorouracil diffusion extracellular to periplasm | 5,6-Dihydro-5-fluorouracil [extracellular space] ⇌ 5,6-Dihydro-5-fluorouracil [periplasm] | several | - | - | -
DH5FURAtpp: 5,6-Dihydro 5-Fluoro Uracil Transport via Faciliated Diffusion, periplasmatic | 5,6-Dihydro-5-fluorouracil [periplasm] ⇌ 5,6-Dihydro-5-fluorouracil [cytosol] | several | - | - | -
DHCINNMtex: 2,3-dihydroxicinnamic acid diffusion extracellular to periplasm | 2,3-dihydroxicinnamic acid [extracellular space] ⇌ 2,3-dihydroxicinnamic acid [periplasm] | several | - | - | -
DHCINNMt2rpp: 2,3-dihydroxicinnamic acid transport in via proton symport reversible, periplasmatic | 2,3-dihydroxicinnamic acid [periplasm] + H+ [periplasm] ⇌ 2,3-dihydroxicinnamic acid [cytosol] + H+ [cytosol] | several | - | - | -
DHPPPNtex: 3-(2,3-Dihydroxyphenyl)propanoate diffusion extracellular to periplasm | 3-(2,3-Dihydroxyphenyl)propanoate [extracellular space] ⇌ 3-(2,3-Dihydroxyphenyl)propanoate [periplasm] | several | - | - | -
DHPPPNt2rpp: 3-(2,3-Dihydroxyphenyl)propanoate transport in via proton symport reversible, periplasmatic | 3-(2,3-Dihydroxyphenyl)propanoate [periplasm] + H+ [periplasm] ⇌ 3-(2,3-Dihydroxyphenyl)propanoate [cytosol] + H+ [cytosol] | several | - | - | -
DIGOXIN_GLCtex: Digoxin 16-Glucuronide diffusion extracellular to periplasm | Digoxin 16-Glucuronide [extracellular space] ⇌ Digoxin 16-Glucuronide [periplasm] | several | - | - | -
DIGOXIN_GLCt2pp: Glucuronate transport in via proton symport Digoxin 16-Glucuronide, periplasmatic | Digoxin 16-Glucuronide [periplasm] + H+ [periplasm] → Digoxin 16-Glucuronide [cytosol] + H+ [cytosol] | several | - | - | -
DIGOXINtepp: beta-glucuronidase reaction product export Digoxin, periplasmatic | Digoxin [cytosol] → Digoxin [periplasm] | several | - | - | -
DIGOXINtex: Digoxin diffusion extracellular to periplasm | Digoxin [extracellular space] ⇌ Digoxin [periplasm] | several | - | - | -
DINtex: Deoxyinosine diffusion extracellular to periplasm | Deoxyinosine [extracellular space] ⇌ Deoxyinosine [periplasm] | several | - | - | -
DINSt2pp: deoxyinosine transport in via proton symport, periplasmatic | Deoxyinosine [periplasm] + H+ [periplasm] → Deoxyinosine [cytosol] + H+ [cytosol] | several | - | - | -
DLB_GLCtex: Deleobuvir Glucuronide diffusion extracellular to periplasm | Deleobuvir Glucuronide [extracellular space] ⇌ Deleobuvir Glucuronide [periplasm] | several | - | - | -
DLB_GLCt2pp: Glucuronate transport in via proton symport Deleobuvir Glucuronide, periplasmatic | Deleobuvir Glucuronide [periplasm] + H+ [periplasm] → Deleobuvir Glucuronide [cytosol] + H+ [cytosol] | several | - | - | -
DLBtepp: beta-glucuronidase reaction product export Deleobuvir, periplasmatic | Deleobuvir [cytosol] → Deleobuvir [periplasm] | several | - | - | -
DLBtex: Deleobuvir diffusion extracellular to periplasm | Deleobuvir [extracellular space] ⇌ Deleobuvir [periplasm] | several | - | - | -
DMAtex: Dimethylamine diffusion extracellular to periplasm | Dimethylamine [extracellular space] ⇌ Dimethylamine [periplasm] | several | - | - | -
DMAt2rpp: Dimethylamine transport via proton symport, reversible, periplasmatic | Dimethylamine [periplasm] + H+ [periplasm] ⇌ Dimethylamine [cytosol] + H+ [cytosol] | several | - | - | -
DMSOtex: Dimethyl sulfoxide diffusion extracellular to periplasm | Dimethyl sulfoxide [extracellular space] ⇌ Dimethyl sulfoxide [periplasm] | several | - | - | -
DMStex: Dimethyl sulfide diffusion extracellular to periplasm | Dimethyl sulfide [extracellular space] ⇌ Dimethyl sulfide [periplasm] | several | - | - | -
DNPZ_5DEStepp: beta-glucuronidase reaction product export 5-O-Desmethyl Donepezil, periplasmatic | 5-O-Desmethyl Donepezil [cytosol] → 5-O-Desmethyl Donepezil [periplasm] | several | - | - | -
DNPZ_5DEStex: 5-O-Desmethyl Donepezil diffusion extracellular to periplasm | 5-O-Desmethyl Donepezil [extracellular space] ⇌ 5-O-Desmethyl Donepezil [periplasm] | several | - | - | -
DNPZ_6DEStepp: beta-glucuronidase reaction product export 6-O-Desmethyldonepezil, periplasmatic | 6-O-Desmethyldonepezil [cytosol] → 6-O-Desmethyldonepezil [periplasm] | several | - | - | -
DNPZ_6DEStex: 6-O-Desmethyldonepezil diffusion extracellular to periplasm | 6-O-Desmethyldonepezil [extracellular space] ⇌ 6-O-Desmethyldonepezil [periplasm] | several | - | - | -
DNPZ_M11tex: Donepezil Metabolite M11 diffusion extracellular to periplasm | Donepezil Metabolite M11 [extracellular space] ⇌ Donepezil Metabolite M11 [periplasm] | several | - | - | -
DNPZ_M11t2pp: Glucuronate transport in via proton symport Donepezil Metabolite M11, periplasmatic | Donepezil Metabolite M11 [periplasm] + H+ [periplasm] → Donepezil Metabolite M11 [cytosol] + H+ [cytosol] | several | - | - | -
DNPZ_M12tex: Donepezil Metabolite M12 diffusion extracellular to periplasm | Donepezil Metabolite M12 [extracellular space] ⇌ Donepezil Metabolite M12 [periplasm] | several | - | - | -
DNPZ_M12t2pp: Glucuronate transport in via proton symport Donepezil Metabolite M12, periplasmatic | Donepezil Metabolite M12 [periplasm] + H+ [periplasm] → Donepezil Metabolite M12 [cytosol] + H+ [cytosol] | several | - | - | -
DNPZ_M13tex: Donepezil Metabolite M13 diffusion extracellular to periplasm | Donepezil Metabolite M13 [extracellular space] ⇌ Donepezil Metabolite M13 [periplasm] | several | - | - | -
DNPZ_M13t2pp: Glucuronate transport in via proton symport Donepezil Metabolite M13, periplasmatic | Donepezil Metabolite M13 [periplasm] + H+ [periplasm] → Donepezil Metabolite M13 [cytosol] + H+ [cytosol] | several | - | - | -
DNPZ_M14tex: Donepezil Metabolite M14 diffusion extracellular to periplasm | Donepezil Metabolite M14 [extracellular space] ⇌ Donepezil Metabolite M14 [periplasm] | several | - | - | -
DNPZ_M14t2pp: Glucuronate transport in via proton symport Donepezil Metabolite M14, periplasmatic | Donepezil Metabolite M14 [periplasm] + H+ [periplasm] → Donepezil Metabolite M14 [cytosol] + H+ [cytosol] | several | - | - | -
DNPZ_M9tepp: beta-glucuronidase reaction product export Donepezil Metabolite M9, periplasmatic | Donepezil Metabolite M9 [cytosol] → Donepezil Metabolite M9 [periplasm] | several | - | - | -
DNPZ_M9tex: Donepezil Metabolite M9 diffusion extracellular to periplasm | Donepezil Metabolite M9 [extracellular space] ⇌ Donepezil Metabolite M9 [periplasm] | several | - | - | -
DOH_ETR_GLCtex: Etravarine Dihydroxylated Glucuronide diffusion extracellular to periplasm | Etravarine Dihydroxylated Glucuronide [extracellular space] ⇌ Etravarine Dihydroxylated Glucuronide [periplasm] | several | - | - | -
DOH_ETR_GLCt2pp: Glucuronate transport in via proton symport Etravarine Dihydroxylated Glucuronide, periplasmatic | Etravarine Dihydroxylated Glucuronide [periplasm] + H+ [periplasm] → Etravarine Dihydroxylated Glucuronide [cytosol] + H+ [cytosol] | several | - | - | -
DOH_ETRtepp: beta-glucuronidase reaction product export Etravarine Dihydroxylated (M4  M5  M6), periplasmatic | Etravarine Dihydroxylated (M4, M5, M6) [cytosol] → Etravarine Dihydroxylated (M4, M5, M6) [periplasm] | several | - | - | -
DOH_ETRtex: Etravarine Dihydroxylated (M4, M5, M6) diffusion extracellular to periplasm | Etravarine Dihydroxylated (M4, M5, M6) [extracellular space] ⇌ Etravarine Dihydroxylated (M4, M5, M6) [periplasm] | several | - | - | -
DOH_VCZ_GLCtex: Dihydroxyvoriconazole Glucuronide diffusion extracellular to periplasm | Dihydroxyvoriconazole Glucuronide [extracellular space] ⇌ Dihydroxyvoriconazole Glucuronide [periplasm] | several | - | - | -
DOH_VCZ_GLCt2pp: Glucuronate transport in via proton symport Dihydroxyvoriconazole Glucuronide, periplasmatic | Dihydroxyvoriconazole Glucuronide [periplasm] + H+ [periplasm] → Dihydroxyvoriconazole Glucuronide [cytosol] + H+ [cytosol] | several | - | - | -
DOH_VCZtepp: beta-glucuronidase reaction product export Dihydroxyvoriconazole, periplasmatic | Dihydroxyvoriconazole [cytosol] → Dihydroxyvoriconazole [periplasm] | several | - | - | -
DOH_VCZtex: Dihydroxyvoriconazole diffusion extracellular to periplasm | Dihydroxyvoriconazole [extracellular space] ⇌ Dihydroxyvoriconazole [periplasm] | several | - | - | -
DRIBtex: 2-deoxy-D-ribose diffusion extracellular to periplasm | 2-deoxy-D-ribose [extracellular space] ⇌ 2-deoxy-D-ribose [periplasm] | several | - | - | -
DRIBabcpp: Deoxyribose transport via ABC system, periplasmatic | ATP [cytosol] + 2-deoxy-D-ribose [periplasm] + H2O [cytosol] → ADP [cytosol] + 2-deoxy-D-ribose [cytosol] + H+ [cytosol] + phosphate [cytosol] | several | - | - | -
DURItex: Deoxyuridine diffusion extracellular to periplasm | Deoxyuridine [extracellular space] ⇌ Deoxyuridine [periplasm] | several | - | - | -
DURIt2pp: deoxyuridine transport in via proton symport, periplasmatic | Deoxyuridine [periplasm] + H+ [periplasm] → Deoxyuridine [cytosol] + H+ [cytosol] | several | - | - | -
DXO_GLCtex: Dextrorphan O-Glucuronide diffusion extracellular to periplasm | Dextrorphan O-Glucuronide [extracellular space] ⇌ Dextrorphan O-Glucuronide [periplasm] | several | - | - | -
DXO_GLCt2pp: Glucuronate transport in via proton symport Dextrorphan O-Glucuronide, periplasmatic | Dextrorphan O-Glucuronide [periplasm] + H+ [periplasm] → Dextrorphan O-Glucuronide [cytosol] + H+ [cytosol] | several | - | - | -
DXOtepp: beta-glucuronidase reaction product export Dextrorphan, periplasmatic | Dextrorphan [cytosol] → Dextrorphan [periplasm] | several | - | - | -
DXOtex: Dextrorphan diffusion extracellular to periplasm | Dextrorphan [extracellular space] ⇌ Dextrorphan [periplasm] | several | - | - | -
EFV_GLCtex: Efavirenz Glucuronide diffusion extracellular to periplasm | Efavirenz Glucuronide [extracellular space] ⇌ Efavirenz Glucuronide [periplasm] | several | - | - | -
EFV_GLCt2pp: Glucuronate transport in via proton symport Efavirenz Glucuronide, periplasmatic | Efavirenz Glucuronide [periplasm] + H+ [periplasm] → Efavirenz Glucuronide [cytosol] + H+ [cytosol] | several | - | - | -
EFVtepp: beta-glucuronidase reaction product export Efavirenz, periplasmatic | Efavirenz [cytosol] → Efavirenz [periplasm] | several | - | - | -
EFVtex: Efavirenz diffusion extracellular to periplasm | Efavirenz [extracellular space] ⇌ Efavirenz [periplasm] | several | - | - | -
ELTR_GLCtex: Eltrombopag Glucuronide (M2) diffusion extracellular to periplasm | Eltrombopag Glucuronide (M2) [extracellular space] ⇌ Eltrombopag Glucuronide (M2) [periplasm] | several | - | - | -
ELTR_GLCt2pp: Glucuronate transport in via proton symport Eltrombopag Glucuronide (M2), periplasmatic | Eltrombopag Glucuronide (M2) [periplasm] + H+ [periplasm] → Eltrombopag Glucuronide (M2) [cytosol] + H+ [cytosol] | several | - | - | -
ELTR_M3tex: Eltrombopag M3 (Glucuronide Conjugate) diffusion extracellular to periplasm | Eltrombopag M3 (Glucuronide Conjugate) [extracellular space] ⇌ Eltrombopag M3 (Glucuronide Conjugate) [periplasm] | several | - | - | -
ELTR_M3t2pp: Glucuronate transport in via proton symport Eltrombopag M3 (Glucuronide Conjugate), periplasmatic | Eltrombopag M3 (Glucuronide Conjugate) [periplasm] + H+ [periplasm] → Eltrombopag M3 (Glucuronide Conjugate) [cytosol] + H+ [cytosol] | several | - | - | -
ELTR_M4tex: Eltrombopag M4 (Glucuronide Conjugate) diffusion extracellular to periplasm | Eltrombopag M4 (Glucuronide Conjugate) [extracellular space] ⇌ Eltrombopag M4 (Glucuronide Conjugate) [periplasm] | several | - | - | -
ELTR_M4t2pp: Glucuronate transport in via proton symport Eltrombopag M4 (Glucuronide Conjugate), periplasmatic | Eltrombopag M4 (Glucuronide Conjugate) [periplasm] + H+ [periplasm] → Eltrombopag M4 (Glucuronide Conjugate) [cytosol] + H+ [cytosol] | several | - | - | -
ELTRtepp: beta-glucuronidase reaction product export Eltrombopag, periplasmatic | Eltrombopag [cytosol] → Eltrombopag [periplasm] | several | - | - | -
ELTRtex: Eltrombopag diffusion extracellular to periplasm | Eltrombopag [extracellular space] ⇌ Eltrombopag [periplasm] | several | - | - | -
ESTRADIOLGLCtex: 17beta-estradiol 3-glucosiduronic acid diffusion extracellular to periplasm | 17beta-estradiol 3-glucosiduronic acid [extracellular space] ⇌ 17beta-estradiol 3-glucosiduronic acid [periplasm] | several | - | - | -
ESTRADIOLGLCt2ipp: Glucuronate transport in via proton symport estradiol-17-glucuronide, periplasmatic | 17beta-estradiol 3-glucosiduronic acid [periplasm] + H+ [periplasm] → 17beta-estradiol 3-glucosiduronic acid [cytosol] + H+ [cytosol] | several | - | - | -
ESTRADIOLtepp: beta-glucuronidase reaction product export estradiol, periplasmatic | Estradiol c [cytosol] → Estradiol c [periplasm] | several | - | - | -
ESTRADIOLtex: estradiol diffusion extracellular to periplasm | Estradiol c [extracellular space] ⇌ Estradiol c [periplasm] | several | - | - | -
ESTRIOLGLCtex: 16-Glucuronide-estriol diffusion extracellular to periplasm | 16-Glucuronide-estriol [extracellular space] ⇌ 16-Glucuronide-estriol [periplasm] | several | - | - | -
ESTRIOLGLCt2pp: Glucuronate transport in via proton symport estriol-16-glucuronide, periplasmatic | 16-Glucuronide-estriol [periplasm] + H+ [periplasm] → 16-Glucuronide-estriol [cytosol] + H+ [cytosol] | several | - | - | -
ESTRIOLtepp: beta-glucuronidase reaction product export estriol, periplasmatic | Estriol c [cytosol] → Estriol c [periplasm] | several | - | - | -
ESTRIOLtex: estriol diffusion extracellular to periplasm | Estriol c [extracellular space] ⇌ Estriol c [periplasm] | several | - | - | -
ESTRONEGLCtex: estrone 3-glucosiduronic acid diffusion extracellular to periplasm | estrone 3-glucosiduronic acid [extracellular space] ⇌ estrone 3-glucosiduronic acid [periplasm] | several | - | - | -
ESTRONEGLCt2pp: Glucuronate transport in via proton symport Estrone-3-glucuronide, periplasmatic | estrone 3-glucosiduronic acid [periplasm] + H+ [periplasm] → estrone 3-glucosiduronic acid [cytosol] + H+ [cytosol] | several | - | - | -
ESTRONEtex: estrone diffusion extracellular to periplasm | Estrone cytosol [extracellular space] ⇌ Estrone cytosol [periplasm] | several | - | - | -
ESTRONEtpp: beta-glucuronidase reaction product export estrone, periplasmatic | Estrone cytosol [cytosol] → Estrone cytosol [periplasm] | several | - | - | -
ETHAtex: etha[c] diffusion extracellular to periplasm | Ethanolamine [extracellular space] ⇌ Ethanolamine [periplasm] | several | - | - | -
ETHAt2pp: Ethanolamine transport in via proton symport, periplasmatic | Ethanolamine [periplasm] + H+ [periplasm] → Ethanolamine [cytosol] + H+ [cytosol] | several | - | - | -
ETHSO3tex: ethanesulfonate diffusion extracellular to periplasm | ethanesulfonate [extracellular space] ⇌ ethanesulfonate [periplasm] | several | - | - | -
ETHSO3abcpp: ethanesulfonate transport via ABC system, periplasmatic | ATP [cytosol] + ethanesulfonate [periplasm] + H2O [cytosol] → ADP [cytosol] + ethanesulfonate [cytosol] + H+ [cytosol] + phosphate [cytosol] | several | - | - | -
ETOHtex: ethanol diffusion extracellular to periplasm | Ethanol [extracellular space] ⇌ Ethanol [periplasm] | several | - | - | -
ETOHt2rpp: ethanol reversible transport via proton symport, periplasmatic | Ethanol [periplasm] + H+ [periplasm] ⇌ Ethanol [cytosol] + H+ [cytosol] | several | - | - | -
EZTMB_GLCtex: Ezetimibe Glucuronide diffusion extracellular to periplasm | Ezetimibe Glucuronide [extracellular space] ⇌ Ezetimibe Glucuronide [periplasm] | several | - | - | -
EZTMB_GLCt2pp: Glucuronate transport in via proton symport Ezetimibe Glucuronide, periplasmatic | Ezetimibe Glucuronide [periplasm] + H+ [periplasm] → Ezetimibe Glucuronide [cytosol] + H+ [cytosol] | several | - | - | -
EZTMBtepp: beta-glucuronidase reaction product export Ezetimibe, periplasmatic | Ezetimibe [cytosol] → Ezetimibe [periplasm] | several | - | - | -
EZTMBtex: Ezetimibe diffusion extracellular to periplasm | Ezetimibe [extracellular space] ⇌ Ezetimibe [periplasm] | several | - | - | -
FALDtex: formaldehyde diffusion extracellular to periplasm | formaldehyde [extracellular space] ⇌ formaldehyde [periplasm] | several | - | - | -
r1421pp: Free Diffusion, periplasmatic | formaldehyde [periplasm] ⇌ formaldehyde [cytosol] | several | - | - | -
FCSNtex: 5-Fluorocytosine diffusion extracellular to periplasm | 5-Fluorocytosine [extracellular space] ⇌ 5-Fluorocytosine [periplasm] | several | - | - | -
FCSNtpp: 5-fluorocytosine transport via Faciliated Diffusion, periplasmatic | 5-Fluorocytosine [periplasm] ⇌ 5-Fluorocytosine [cytosol] | several | - | - | -
FE2tex: Fe2+ diffusion extracellular to periplasm | Fe2+ [extracellular space] ⇌ Fe2+ [periplasm] | several | - | - | -
FE2abcpp: iron (II) transport via ABC system, periplasmatic | ATP [cytosol] + Fe2+ [periplasm] + H2O [cytosol] → ADP [cytosol] + Fe2+ [cytosol] + H+ [cytosol] + phosphate [cytosol] | several | - | - | -
FE3tex: Fe3+ diffusion extracellular to periplasm | Fe3+ [extracellular space] ⇌ Fe3+ [periplasm] | several | - | - | -
FE3abcpp: iron (III) transport via ABC system, periplasmatic | ATP [cytosol] + Fe3+ [periplasm] + H2O [cytosol] → ADP [cytosol] + Fe3+ [cytosol] + H+ [cytosol] + phosphate [cytosol] | several | 3.6.3.30 | - | -
FE3t4pp: iron III transport, periplasmatic | Fe3+ [periplasm] → Fe3+ [cytosol] | several | - | - | -
FECRMtex: Ferrichrome diffusion extracellular to periplasm | Ferrichrome [extracellular space] ⇌ Ferrichrome [periplasm] | several | - | - | -
FECRMabcpp: Ferrichrome transport via ABC module, periplasmatic | ATP [cytosol] + Ferrichrome [periplasm] + H2O [cytosol] → ADP [cytosol] + Ferrichrome [cytosol] + H+ [cytosol] + phosphate [cytosol] | several | 3.6.3.34 | - | -
FOLtepp: Folate secretion, periplasmatic | Folate [cytosol] → Folate [periplasm] | several | - | - | -
FOLtex: Folate diffusion extracellular to periplasm | Folate [extracellular space] ⇌ Folate [periplasm] | several | - | - | -
FORtex: Formate diffusion extracellular to periplasm | Formate [extracellular space] ⇌ Formate [periplasm] | several | - | - | -
FORtpp: formate transport via diffusion, periplasmatic | Formate [periplasm] ⇌ Formate [cytosol] | several | - | - | -
FRUURtex: D-Fructuronate diffusion extracellular to periplasm | D-Fructuronate [extracellular space] ⇌ D-Fructuronate [periplasm] | several | - | - | -
FRUURt2rpp: D-fructuronate transport via proton symport, reversible, periplasmatic | D-Fructuronate [periplasm] + H+ [periplasm] ⇌ D-Fructuronate [cytosol] + H+ [cytosol] | several | - | - | -
FRUtex: D-Fructose diffusion extracellular to periplasm | D-Fructose [extracellular space] ⇌ D-Fructose [periplasm] | several | - | - | -
FRUptspp: D-fructose transport via PEP:Pyr PTS, periplasmatic | D-Fructose [periplasm] + Phosphoenolpyruvate [cytosol] → D-Fructose 1-phosphate [cytosol] + Pyruvate [cytosol] | several | - | - | -
FUC1P_Ltex: L-Fucose 1-phosphate diffusion extracellular to periplasm | L-Fucose 1-phosphate [extracellular space] ⇌ L-Fucose 1-phosphate [periplasm] | several | - | - | -
F1PPtpp: Fucose 1-phosphate transport via phosphate antiport, periplasmatic | L-Fucose 1-phosphate [periplasm] + 2 phosphate [cytosol] ⇌ L-Fucose 1-phosphate [cytosol] + 2 phosphate [periplasm] | several | - | - | -
FUMtex: Fumarate diffusion extracellular to periplasm | Fumarate [extracellular space] ⇌ Fumarate [periplasm] | several | - | - | -
FUMt2_2pp: Fumarate transport via proton symport (2 H), periplasmatic | Fumarate [periplasm] + 2 H+ [periplasm] → Fumarate [cytosol] + 2 H+ [cytosol] | several | - | - | -
FUMtpp: Fumarate transport via diffusion, periplasmatic | Fumarate [cytosol] ⇌ Fumarate [periplasm] | several | - | - | -
FUMt2pp: fumarate irreversible transport via symport, periplasmatic | Fumarate [periplasm] + H+ [periplasm] → Fumarate [cytosol] + H+ [cytosol] | several | - | - | -
FVSGLUCtex: fluvstatin-glucuronide diffusion extracellular to periplasm | fluvstatin-glucuronide [extracellular space] ⇌ fluvstatin-glucuronide [periplasm] | several | - | - | -
FVSGLUCt2pp: Glucuronate transport in via proton symport fluvstatin-glucuronide, periplasmatic | fluvstatin-glucuronide [periplasm] + H+ [periplasm] → fluvstatin-glucuronide [cytosol] + H+ [cytosol] | several | - | - | -
FVSTETGLUtex: des-isopropyl-dihydro-fluvastatin-tetranor-glucuronide diffusion extracellular to periplasm | des-isopropyl-dihydro-fluvastatin-tetranor-glucuronide [extracellular space] ⇌ des-isopropyl-dihydro-fluvastatin-tetranor-glucuronide [periplasm] | several | - | - | -
FVSTETGLUt2pp: Glucuronate transport in via proton symport des-isopropyl-dihydro-fluvastatin-tetranor-glucuronide, periplasmatic | des-isopropyl-dihydro-fluvastatin-tetranor-glucuronide [periplasm] + H+ [periplasm] → des-isopropyl-dihydro-fluvastatin-tetranor-glucuronide [cytosol] + H+ [cytosol] | several | - | - | -
FVSTETtepp: beta-glucuronidase reaction product export des-isopropyl-dihydro-fluvastatin-tetranor, periplasmatic | des-isopropyl-dihydro-fluvastatin-tetranor [cytosol] → des-isopropyl-dihydro-fluvastatin-tetranor [periplasm] | several | - | - | -
FVSTETtex: des-isopropyl-dihydro-fluvastatin-tetranor diffusion extracellular to periplasm | des-isopropyl-dihydro-fluvastatin-tetranor [extracellular space] ⇌ des-isopropyl-dihydro-fluvastatin-tetranor [periplasm] | several | - | - | -
FVStepp: beta-glucuronidase reaction product export fluvastatin, periplasmatic | fluvastatin [cytosol] → fluvastatin [periplasm] | several | - | - | -
FVStex: fluvastatin diffusion extracellular to periplasm | fluvastatin [extracellular space] ⇌ fluvastatin [periplasm] | several | - | - | -
G6Ptex: D-Glucose 6-phosphate diffusion extracellular to periplasm | D-Glucose 6-phosphate [extracellular space] ⇌ D-Glucose 6-phosphate [periplasm] | several | - | - | -
G6Pt6_2pp: Glucose-6-phosphate transport via phosphate antiport, periplasmatic | D-Glucose 6-phosphate [periplasm] + 2 phosphate [cytosol] → D-Glucose 6-phosphate [cytosol] + 2 phosphate [periplasm] | several | - | - | -
GALCTN_Dtex: D-Galactonate diffusion extracellular to periplasm | D-Galactonate [extracellular space] ⇌ D-Galactonate [periplasm] | several | - | - | -
GALCTNt2rpp: D-galactonate transport via proton symport, reversible, periplasmatic | D-Galactonate [periplasm] + H+ [periplasm] ⇌ D-Galactonate [cytosol] + H+ [cytosol] | several | - | - | -
GALCT_Dtex: D-Galactarate diffusion extracellular to periplasm | D-Galactarate [extracellular space] ⇌ D-Galactarate [periplasm] | several | - | - | -
GALACtpp: galactarate transport in via proton symport, periplasmatic | D-Galactarate [periplasm] + H+ [periplasm] ⇌ D-Galactarate [cytosol] + H+ [cytosol] | several | - | - | -
GALTtex: galactitol diffusion extracellular to periplasm | galactitol [extracellular space] ⇌ galactitol [periplasm] | several | - | - | -
GALTptspp: Galactitol transport via PEP:Pyr PTS, periplasmatic | galactitol [periplasm] + Phosphoenolpyruvate [cytosol] → Galactitol 1-phosphate [cytosol] + Pyruvate [cytosol] | several | - | - | -
GALURt2rpp: galacturonate transport in via proton symport, periplasmatic | D-Galacturonate [cytosol] + H+ [cytosol] ⇌ D-Galacturonate [periplasm] + H+ [periplasm] | several | - | - | -
GALURtex: D-Galacturonate diffusion extracellular to periplasm | D-Galacturonate [extracellular space] ⇌ D-Galacturonate [periplasm] | several | - | - | -
GALtex: D-Galactose diffusion extracellular to periplasm | D-Galactose [extracellular space] ⇌ D-Galactose [periplasm] | several | - | - | -
GALabcpp: D-galactose transport via ABC system, periplasmatic | ATP [cytosol] + D-Galactose [periplasm] + H2O [cytosol] → ADP [cytosol] + D-Galactose [cytosol] + H+ [cytosol] + phosphate [cytosol] | several | 3.6.3.17 | - | -
GALt1rpp: Galactose Transport (Uniport), periplasmatic | D-Galactose [periplasm] ⇌ D-Galactose [cytosol] | several | - | - | -
GALt2_2ipp: D-Galactose Transport via Proton Symport, periplasmatic | D-Galactose [periplasm] + 2 H+ [periplasm] → D-Galactose [cytosol] + 2 H+ [cytosol] | several | - | - | -
GAMtex: D-Glucosamine diffusion extracellular to periplasm | D-Glucosamine [extracellular space] ⇌ D-Glucosamine [periplasm] | several | - | - | -
GAMptspp: D-glucosamine transport via PEP:Pyr PTS, periplasmatic | D-Glucosamine [periplasm] + Phosphoenolpyruvate [cytosol] → D-Glucosamine 6-phosphate [cytosol] + Pyruvate [cytosol] | several | - | - | -
GBBTNtpp: gamma-butyrobetaine transport, periplasmatic | gamma-butyrobetaine [cytosol] → gamma-butyrobetaine [periplasm] | several | - | - | -
GCHOLAtex: Glycocholate diffusion extracellular to periplasm | glycocholate [extracellular space] ⇌ glycocholate [periplasm] | several | - | - | -
GLC3MEACPtex: glucuronide-conjugate of 3-methoxy-acetaminophen diffusion extracellular to periplasm | glucuronide-conjugate of 3-methoxy-acetaminophen [extracellular space] ⇌ glucuronide-conjugate of 3-methoxy-acetaminophen [periplasm] | several | - | - | -
GLC3MEACPt2pp: Glucuronate transport in via proton symport glucuronide-conjugate of 3-methoxy-acetaminophen, periplasmatic | glucuronide-conjugate of 3-methoxy-acetaminophen [periplasm] + H+ [periplasm] → glucuronide-conjugate of 3-methoxy-acetaminophen [cytosol] + H+ [cytosol] | several | - | - | -
GLCNtex: D-gluconate diffusion extracellular to periplasm | D-gluconate [extracellular space] ⇌ D-gluconate [periplasm] | several | - | - | -
GLCNt2rpp: D-gluconate transport via proton symport, reversible, periplasmatic | D-gluconate [periplasm] + H+ [periplasm] ⇌ D-gluconate [cytosol] + H+ [cytosol] | several | - | - | -
GLCRtex: D-glucarate(2-) diffusion extracellular to periplasm | D-glucarate(2-) [extracellular space] ⇌ D-glucarate(2-) [periplasm] | several | - | - | -
GLCRt2pp: glucarate transport in via proton symport, periplasmatic | D-glucarate(2-) [periplasm] + H+ [periplasm] ⇌ D-glucarate(2-) [cytosol] + H+ [cytosol] | several | - | - | -
GLCURtex: D-glucuronate diffusion extracellular to periplasm | D-glucuronate [extracellular space] ⇌ D-glucuronate [periplasm] | several | - | - | -
GLCURt2rpp: glucuronate transport in via proton symport, periplasmatic | D-glucuronate [periplasm] + H+ [periplasm] ⇌ D-glucuronate [cytosol] + H+ [cytosol] | several | - | - | -
GLC_Dtex: D-glucose diffusion extracellular to periplasm | D-glucose [extracellular space] ⇌ D-glucose [periplasm] | several | - | - | -
GLCabcpp: D-glucose transport via ABC system, periplasmatic | ATP [cytosol] + D-glucose [periplasm] + H2O [cytosol] → ADP [cytosol] + D-glucose [cytosol] + H+ [cytosol] + phosphate [cytosol] | several | 3.6.3.17 | - | -
GLCptspp: D-glucose transport via PEP:Pyr PTS, periplasmatic | D-glucose [periplasm] + Phosphoenolpyruvate [cytosol] → D-Glucose 6-phosphate [cytosol] + Pyruvate [cytosol] | several | - | - | -
GLCt2pp: D-glucose transport in via proton symport, periplasmatic | D-glucose [periplasm] + H+ [periplasm] → D-glucose [cytosol] + H+ [cytosol] | several | - | - | -
GLN_Ltex: L-glutamine diffusion extracellular to periplasm | L-glutamine [extracellular space] ⇌ L-glutamine [periplasm] | several | - | - | -
GLNabcpp: L-glutamine transport via ABC system, periplasmatic | ATP [cytosol] + L-glutamine [periplasm] + H2O [cytosol] → ADP [cytosol] + L-glutamine [cytosol] + H+ [cytosol] + phosphate [cytosol] | several | 3.6.3.21 | - | -
GLNt2rpp: L-glutamine reversible transport via proton symport, periplasmatic | L-glutamine [periplasm] + H+ [periplasm] ⇌ L-glutamine [cytosol] + H+ [cytosol] | several | - | - | -
GLTMN_GLCtex: Galantamine Glucuronide diffusion extracellular to periplasm | Galantamine Glucuronide [extracellular space] ⇌ Galantamine Glucuronide [periplasm] | several | - | - | -
GLTMN_GLCt2pp: Glucuronate transport in via proton symport Galantamine Glucuronide, periplasmatic | Galantamine Glucuronide [periplasm] + H+ [periplasm] → Galantamine Glucuronide [cytosol] + H+ [cytosol] | several | - | - | -
GLTMNtepp: beta-glucuronidase reaction product export Galantamine, periplasmatic | Galantamine [cytosol] → Galantamine [periplasm] | several | - | - | -
GLTMNtex: Galantamine diffusion extracellular to periplasm | Galantamine [extracellular space] ⇌ Galantamine [periplasm] | several | - | - | -
GLU_Ltex: L-glutamate diffusion extracellular to periplasm | L-glutamate [extracellular space] ⇌ L-glutamate [periplasm] | several | - | - | -
GLUabcpp: L-glutamate transport via ABC system, periplasmatic | ATP [cytosol] + L-glutamate [periplasm] + H2O [cytosol] → ADP [cytosol] + L-glutamate [cytosol] + H+ [cytosol] + phosphate [cytosol] | several | 3.6.3.21 | - | -
GLUt2pp: L-glutamate transport in via proton symport, periplasmatic | L-glutamate [periplasm] + H+ [periplasm] → L-glutamate [cytosol] + H+ [cytosol] | several | - | - | -
r1144pp: Major Facilitator (Mfs) Tcdb:2.A.18.6.3, periplasmatic | L-glutamate [periplasm] + Sodium [periplasm] → L-glutamate [cytosol] + Sodium [cytosol] | several | - | - | -
GLYASNtex: Glycyl-L-asparagine diffusion extracellular to periplasm | Glycyl-L-asparagine [extracellular space] ⇌ Glycyl-L-asparagine [periplasm] | several | - | - | -
GLYASNabcpp: Glycyl-L-asparagine transport via ABC system, periplasmatic | ATP [cytosol] + Glycyl-L-asparagine [periplasm] + H2O [cytosol] → ADP [cytosol] + Glycyl-L-asparagine [cytosol] + H+ [cytosol] + phosphate [cytosol] | several | - | - | -
GLYASPtex: Glycyl-L-aspartate diffusion extracellular to periplasm | Glycyl-L-aspartate [extracellular space] ⇌ Glycyl-L-aspartate [periplasm] | several | - | - | -
GLYASPabcpp: Glycyl-L-aspartate transport via ABC system, periplasmatic | ATP [cytosol] + Glycyl-L-aspartate [periplasm] + H2O [cytosol] → ADP [cytosol] + Glycyl-L-aspartate [cytosol] + H+ [cytosol] + phosphate [cytosol] | several | - | - | -
GLYBtex: glycine betaine diffusion extracellular to periplasm | glycine betaine [extracellular space] ⇌ glycine betaine [periplasm] | several | - | - | -